AGORA 1.03 Odoribacter splanchnicus 1651/6, DSM 20712: Lipopolysaccharide biosynthesis
Organism: Odoribacter splanchnicus 1651/6, DSM 20712
30 reactions and 17 genes.

1. 3-deoxy-D-manno-octulosonic-acid 8-phosphate synthease, reversible
   D-Arabinose 5-phosphate + Water + Phosphoenolpyruvate <=> 3-Deoxy-D-manno-octulosonate 8-phosphate + hydrogenphosphate  (cytosol)
   Genes: 709991.5.peg.259

2. 3-deoxy-manno-octulosonate-8-phosphatase, EC 3.1.3.45
   Water + 3-Deoxy-D-manno-octulosonate 8-phosphate => 3-Deoxy-D-manno-2-octulosonate + hydrogenphosphate  (cytosol)
   Genes: 709991.5.peg.716

3. 3-deoxy-manno-octulosonate cytidylyltransferase, EC 2.7.7.38
   CTP + 3-Deoxy-D-manno-2-octulosonate => CMP-3-deoxy-D-manno-octulosonate + Diphosphate  (cytosol)
   Genes: 709991.5.peg.2687

4. 3-deoxy-D-manno-octulosonic acid transferase
   CMP-3-deoxy-D-manno-octulosonate + KDO-lipid IV(A) <=> CMP + proton + KDO(2)-lipid IV(A)  (cytosol)

5. Endotoxin Synthesis (lauroyl transferase), EC 2.3.1.241
   Dodecanoyl-ACP (n-C12:0ACP) + KDO(2)-lipid IV(A) => acyl carrier protein + KDO(2)-lipid IV(A) with laurate  (cytosol)
   Genes: 709991.5.peg.3716

6. Endotoxin Synthesis (myristoyl transferase), EC 2.3.1.243
   KDO(2)-lipid IV(A) with laurate + Myristoyl-ACP (n-C14:0ACP) => acyl carrier protein + KDO(2)-lipid (A)  (cytosol)

7. heptosyltransferase I (LPS core synthesis), EC 2.4
   ADP-L-glycero-D-manno-heptose + KDO(2)-lipid (A) => ADP + proton + heptosyl-kdo2-lipidA  (cytosol)

8. heptosyltransferase II (LPS core synthesis), EC 2
   ADP-L-glycero-D-manno-heptose + heptosyl-kdo2-lipidA => ADP + proton + heptosyl-heptosyl-kdo2-lipidA  (cytosol)
   Genes: 709991.5.peg.3795 or 709991.5.peg.3336

9. LPS heptose kinase I (LPS core synthesis)
   ATP + heptosyl-heptosyl-kdo2-lipidA => ADP + proton + phospho-heptosyl-heptosyl-kdo2-lipidA  (cytosol)

10. heptosyltransferase III (LPS core synthesis)
   ADP-L-glycero-D-manno-heptose + phospho-heptosyl-heptosyl-kdo2-lipidA => ADP + proton + heptosyl-phospho-heptosyl-heptosyl-kdo2-lipidA  (cytosol)

11. LPS heptose kinase II (LPS core synthesis)
   ATP + heptosyl-phospho-heptosyl-heptosyl-kdo2-lipidA => ADP + proton + phospho-heptosyl-phospho-heptosyl-heptosyl-kdo2-lipidA  (cytosol)

12. 3-deoxy-D-manno-octulosonic acid transferase III (LPS core biosynthesis)
   CMP-3-deoxy-D-manno-octulosonate + phospho-heptosyl-phospho-heptosyl-heptosyl-kdo2-lipidA => CMP + proton + kdo-phospho-heptosyl-phospho-heptosyl-heptosyl-kdo2-lipidA  (cytosol)

13. rhamnosyltransferase I (LPS core biosynthesis)
   dTDP-L-rhamnose + kdo-phospho-heptosyl-phospho-heptosyl-heptosyl-kdo2-lipidA => dTDP + proton + inner core oligosaccharide lipid A (E coli)  (cytosol)

14. glucosyltransferase I (LPS core synthesis)
   inner core oligosaccharide lipid A (E coli) + UDPglucose => glucosyl-inner core oligosaccharide lipid A + proton + UDP  (cytosol)

15. galactosyltransferase I (LPS core synthesis)
   glucosyl-inner core oligosaccharide lipid A + UDPglucose => galactosyl-glucosyl-inner core oligosaccharide lipid A + proton + UDP  (cytosol)

16. glucosyltransferase II (LPS core synthesis)
   galactosyl-glucosyl-inner core oligosaccharide lipid A + UDPglucose => glucosyl-galactosyl-glucosyl-inner core oligosaccharide lipid A + proton + UDP  (cytosol)

17. glucosyltransferase III (LPS core synthesis)
   glucosyl-galactosyl-glucosyl-inner core oligosaccharide lipid A + UDPglucose => glucosyl-glucosyl-galactosyl-glucosyl-inner core oligosaccharide lipid A + proton + UDP  (cytosol)

18. heptosyltransferase IV (LPS core synthesis), EC 2.4.1.56
   ADP-L-glycero-D-manno-heptose + glucosyl-glucosyl-galactosyl-glucosyl-inner core oligosaccharide lipid A => ADP + core oligosaccharide lipid A + proton  (cytosol)

19. 3-deoxy-D-manno-octulosonic acid transferase, EC 2.4.99.12
   CMP-3-deoxy-D-manno-octulosonate + 2,3,23-Tetrakis(beta-hydroxymyristoyl)-D-glucosaminyl-1,6-beta-D-glucosamine 1,4-bisphosphate => CMP + proton + KDO-lipid IV(A)  (cytosol)

20. sedoheptulose 7-phosphate isomerase (reversible)
   Sedoheptulose 7-phosphate <=> D-Glycero-D-manno-heptose 7-phosphate  (cytosol)
   Genes: 709991.5.peg.2424

21. D-glycero-D-manno-heptose 7-phosphate kinase
   ATP + D-Glycero-D-manno-heptose 7-phosphate => ADP + D-Glycero-D-manno-heptose 1,7-bisphosphate + proton  (cytosol)
   Genes: 709991.5.peg.2917 or 709991.5.peg.2217

22. D-glycero-D-manno-heptose 1,7-bisphosphate phosphatase
   D-Glycero-D-manno-heptose 1,7-bisphosphate + Water => D-Glycero-D-manno-heptose 1-phosphate + hydrogenphosphate  (cytosol)
   Genes: 709991.5.peg.670

23. D-glycero-D-manno-hepose 1-phosphate adenyltransferase, EC 2.7.7.70
   ATP + D-Glycero-D-manno-heptose 1-phosphate + proton => ADP-D-glycero-D-manno-heptose + Diphosphate  (cytosol)
   Genes: 709991.5.peg.2917 or 709991.5.peg.2217

24. ADP-D-glycero-D-manno-heptose epimerase, EC 5.1.3.20
   ADP-D-glycero-D-manno-heptose => ADP-L-glycero-D-manno-heptose  (cytosol)

25. dTDP-4-dehydrorhamnose reductase, reversible
   dTDP-4-dehydro-6-deoxy-L-mannose(2-) + proton + Nicotinamide adenine dinucleotide phosphate - reduced <=> dTDP-L-rhamnose + Nicotinamide adenine dinucleotide phosphate  (cytosol)
   Genes: 709991.5.peg.972 or 709991.5.peg.3210

26. UDP-3-O-acetylglucosamine deacetylase, EC 3.5.1.108
   Water + UDP-3-O-(3-hydroxytetradecanoyl)-N-acetylglucosamine => acetate + UDP-3-O-(3-hydroxytetradecanoyl)-D-glucosamine  (cytosol)

27. UDP-3-O-(3-hydroxymyristoyl)glucosamine acyltransferase, EC 2.3.1.191
   (R)-3-Hydroxytetradecanoyl-[acyl-carrier protein] + UDP-3-O-(3-hydroxytetradecanoyl)-D-glucosamine => acyl carrier protein + proton + UDP-2,3-bis(3-hydroxytetradecanoyl)glucosamine  (cytosol)
   Genes: 709991.5.peg.2030 or 709991.5.peg.3220

28. Lipid A disaccaride synthase, EC 2.4.1.182
   2,3-Bis(3-hydroxytetradecanoyl)-beta-D-glucosaminyl 1-phosphate + UDP-2,3-bis(3-hydroxytetradecanoyl)glucosamine => proton + Lipid A Disaccharide + UDP  (cytosol)
   Genes: 709991.5.peg.2877 or 709991.5.peg.328

29. Tetraacyldisaccharide 4kinase, EC 2.7.1.130
   ATP + Lipid A Disaccharide => ADP + proton + 2,3,23-Tetrakis(beta-hydroxymyristoyl)-D-glucosaminyl-1,6-beta-D-glucosamine 1,4-bisphosphate  (cytosol)
   Genes: 709991.5.peg.3305

30. UDP-sugar hydrolase, EC 3.6.1.54
   Water + UDP-2,3-bis(3-hydroxytetradecanoyl)glucosamine => 2 proton + 2,3-Bis(3-hydroxytetradecanoyl)-beta-D-glucosaminyl 1-phosphate + UMP  (cytosol)